AGORA2 Enterococcus faecalis A 2 1: Pyruvate metabolism
Organism: Enterococcus faecalis A 2 1
17 reactions and 22 genes.

1. acetaldehyde dehydrogenase (acetylating), EC 1.2.1.10
   Acetaldehyde + CoA + NAD+ <-> Acetyl-CoA + H+ + NADH  (cytosol)
   Genes: WUC_RS11170 or WUC_RS07515
   MetaNetX MNXR353

2. Acetyl-CoA:carbon-dioxide ligase (ADP-forming), EC 6.4.1.2
   Acetyl-CoA + Carboxybiotin-carboxyl-carrier protein -> Holocarboxylase (biotin covalent bound to Lys residue of apoC) + Malonyl-CoA  (cytosol)
   Genes: WUC_RS16325 and WUC_RS16320
   MetaNetX MNXR48676

3. Pyruvate-flavodoxin oxidoreductase (EC 1.2.7.-), EC 1.2.7.1
   Acetyl-CoA + CO2 + Reduced ferredoxin <-> CoA + Oxidized ferredoxin + H+ + Pyruvate  (cytosol)
   Genes: WUC_RS13590 or WUC_RS15110
   MetaNetX MNXR84837

4. pyruvate formate lyase, EC 2.3.1.54
   CoA + Pyruvate -> Acetyl-CoA + Formate  (cytosol)
   Genes: WUC_RS11115 or WUC_RS11110
   MetaNetX MNXR4175

5. phosphotransacetylase, EC 2.3.1.8
   Acetyl-CoA + phosphate <-> Acetyl phosphate + CoA  (cytosol)
   Genes: WUC_RS07760
   MetaNetX MNXR4502

6. acetate kinase, EC 2.7.2.1
   Acetate + ATP <-> Acetyl phosphate + ADP  (cytosol)
   Genes: WUC_RS13015
   MetaNetX MNXR390

7. alcohol dehydrogenase (glycerol), EC 1.1.1.1
   D-Glyceraldehyde + H+ + NADH <-> Glycerol + NAD+  (cytosol)
   Genes: WUC_RS07515 or WUC_RS11215
   MetaNetX MNXR68334

8. alcohol dehydrogenase (butanol), EC 1.1.1.-
   butanol + NAD+ <-> Butanal + H+ + NADH  (cytosol)
   Genes: WUC_RS04540 and unknown gene
   MetaNetX MNXR15352

9. Dihydroxyacetone phosphotransferase, EC 2.7.1.121
   glycerone + Phosphoenolpyruvate -> Dihydroxyacetone phosphate + Pyruvate  (cytosol)
   Genes: WUC_RS10160 or WUC_RS10160 or WUC_RS10170 or WUC_RS10165
   MetaNetX MNXR1539

10. Methylglyoxal Synthase, EC 4.2.3.3
   Dihydroxyacetone phosphate -> methylglyoxal + phosphate  (cytosol)
   Genes: WUC_RS07710
   Rhea 17940; KEGG R01016; MetaNetX MNXR101551

11. Lactoylglutathione Lyase, EC 4.4.1.5
   Reduced glutathione + methylglyoxal -> (R)-S-lactoylglutathionate(1-)  (cytosol)
   Genes: WUC_RS09080
   Rhea 19072; KEGG R02530; MetaNetX MNXR100355

12. Hydroxyacylglutathione Hydrolase, EC 3.1.2.6
   H2O + (R)-S-lactoylglutathionate(1-) -> Reduced glutathione + H+ + D-lactate  (cytosol)
   Genes: WUC_RS14725
   Rhea 25248; KEGG R01736; MetaNetX MNXR100353

13. Lactaldehyde Dehydrogenase, EC 1.2.1.22
   H2O + (S)-lactaldehyde + NAD+ -> 2 H+ + L-lactate + NADH  (cytosol)
   Genes: WUC_RS04830
   Rhea 14280; KEGG R01446; MetaNetX MNXR101018

14. L-Lactate dehydrogenase, irreversible
   2 Ferricytochrome c + L-lactate -> 2 Ferrocytochrome C + 2 H+ + Pyruvate  (cytosol)
   Genes: WUC_RS06340 or WUC_RS04835

15. L-Lactate dehydrogenase (ubiquinone), EC 1.1.2.3
   L-lactate + Ubiquinone-8 -> Pyruvate + Ubiquinol-8  (cytosol)
   Genes: WUC_RS06340 or WUC_RS04835
   MetaNetX MNXR55668

16. L-Lactate dehydrogenase (menaquinone), EC 1.1.2.3
   L-lactate + Menaquinone 8 -> Menaquinol 8 + Pyruvate  (cytosol)
   Genes: WUC_RS04835 or WUC_RS06340
   MetaNetX MNXR69304

17. Malic Enzyme (NADP), EC 1.1.1.40
   L-malate + NADP+ -> CO2 + NADPH + Pyruvate  (cytosol)
   Genes: WUC_RS09405
   Rhea 18256; KEGG R00216; MetaNetX MNXR101443

Genes: WUC_RS11170, WUC_RS07515, WUC_RS16325, WUC_RS16320, WUC_RS13015, WUC_RS11215, WUC_RS04540, WUC_RS10160, WUC_RS10170, WUC_RS10165, WUC_RS14725, WUC_RS04830, WUC_RS09080, WUC_RS06340, WUC_RS04835, WUC_RS09405, WUC_RS07710, WUC_RS11115, WUC_RS11110, WUC_RS13590, WUC_RS15110, WUC_RS07760